One subsystem of AGORA2 Campylobacter coli 67 8, a genome-scale metabolic model of Campylobacter coli 67 8, version 2.01: 9 reactions and 10 genes.

1. acyl-carrier protein synthase, EC 2.7.8.7
   apoprotein + CoA => acyl carrier protein + H+ + adenosine 3,5-bismonophosphate(4-)  (cytosol)

2. 3-methyl-2-oxobutanoate hydroxymethyltransferase, EC 2.1.2.11
   3-methyl-2-oxobutanoate + H2O + 5,10-Methylenetetrahydrofolate => 2-Dehydropantoate + 5,6,7,8-Tetrahydrofolate  (cytosol)
   Genes: WP_002783229.1 or CCO7_RS06010

3. 2 dehydropantoate 2 reductase, EC 1.1.1.169
   2-Dehydropantoate + H+ + NADPH <=> NADP+ + (R)-Pantoate  (cytosol)
   Genes: CCO7_RS05550 or ilvC [WP_002776360.1]

4. pantothenate synthase, EC 6.3.2.1
   beta-alanine + ATP + (R)-Pantoate => AMP + H+ + (R)-Pantothenate + Diphosphate  (cytosol)
   Genes: CCO7_RS06015 or WP_002812374.1

5. Pantothenate Kinase, EC 2.7.1.33
   ATP + (R)-Pantothenate => D-4-Phosphopantothenate + ADP + H+  (cytosol)
   Genes: CCO7_RS04805

6. Phosphopantothenate-Cysteine Ligase, EC 6.3.2.-, 6.3.2.5
   D-4-Phosphopantothenate + ATP + L-cysteine => N-((R)-4-Phosphopantothenoyl)-L-cysteine + AMP + H+ + Diphosphate  (cytosol)

7. Phosphopantothenoylcysteine Decarboxylase, EC 4.1.1.36
   N-((R)-4-Phosphopantothenoyl)-L-cysteine + H+ => CO2 + Pantetheine 4-phosphate  (cytosol)

8. Phosphopantetheine Adenylyltransferase (Ec 2.7.7.3)
   ATP + H+ + Pantetheine 4-phosphate => Dephospho-CoA + Diphosphate  (cytosol)
   Genes: CCO7_RS03520 or (WP_002823409.1 or CCO7_RS07890)

9. Dephospho Coenzyme A Kinase, EC 2.7.1.24
   ATP + Dephospho-CoA => ADP + CoA + H+  (cytosol)

Genes: CCO7_RS05550, ilvC, WP_002783229.1, CCO7_RS06010, CCO7_RS06015, WP_002812374.1, CCO7_RS04805, CCO7_RS03520, WP_002823409.1, CCO7_RS07890

Subsystem: CoA synthesis